A KEGG organism pathway
Organism: Streptococcus pneumoniae CGSP14 (serotype 14) (Prokaryotes > Bacteria > Bacilli > Streptococcus)
Projected from a reference pathway through KEGG orthologs, so not all of it need apply to this organism.

Reactions
* Catechol => 2-Hydroxymuconate semialdehyde. Catechol + Oxygen <=> 2-Hydroxymuconate semialdehyde (R00816, EC 1.13.11.2). Catalysed by catechol 2,3-dioxygenase: SPCG_0068.
* 2-Hydroxymuconate <=> gamma-Oxalocrotonate (R03966, EC 5.3.2.6). Catalysed by 4-oxalocrotonate tautomerase: xylH (SPCG_0996).
* 3-Sulfocatechol => 2-Hydroxymuconate. 3-Sulfocatechol + Oxygen + H2O <=> 2-Hydroxymuconate + Sulfite (R07795, EC 1.13.11.2). Catalysed by catechol 2,3-dioxygenase: SPCG_0068.

This pathway is Benzoate degradation - Streptococcus pneumoniae CGSP14 (serotype 14).
KEGG pathway spw00362
Class: Metabolism > Xenobiotics biodegradation and metabolism
